Lactobacillus plantarum strain CNW10 (Tjmoutinho/Lactobacillus): beta-Alanine metabolism
Organism: Lactiplantibacillus plantarum
3 reactions and 3 genes.
The model file names no subsystems; reactions are grouped by the subsystem or pathway that their identifiers have in BiGG, VMH, KEGG or MetaCyc, so a group may be only a fragment of its pathway.

1. N-Acetyl-beta-alanine amidohydrolase (rxn00658_c), EC 3.5.1.21
   H2O + N-Acetyl-beta-alanine ⇌ Acetate + beta-Alanine  (cytosol)
   Genes: 1590_._202_._peg_._618

2. beta-alanyl-CoA ammonia-lyase (acryloyl-CoA-forming) (rxn02182_c), EC 4.3.1.6
   beta-Alanyl-CoA ⇌ NH3 + Acrylyl-CoA  (cytosol)
   Genes: 1590_._202_._peg_._948

3. L-aspartate 1-carboxy-lyase (beta-alanine-forming) (rxn00346_c), EC 4.1.1.11, 4.1.1.15
   L-Aspartate + H+ → CO2 + beta-Alanine  (cytosol)
   Genes: 1590_._202_._peg_._2035

Genes: 1590_._202_._peg_._618, 1590_._202_._peg_._948, 1590_._202_._peg_._2035